folate transformations II in an organism or community that the file does not name
Subsystem of Generated by homology with MetaCyc database (JunGeng/Microbiota-D3), a genome-scale metabolic model of an organism or community that the file does not name. It holds 8 reactions and 7 genes.

1. cob(I)alamin-dependent methionine synthase (HOMOCYSMETB12-RXN), EC 2.1.1.13
   5-METHYL-THF-GLU-N + L-homocysteine => L-methionine + H4PteGlun  (system)
   Genes: WP_024854708.1
   Rhea 11173; KEGG R00946

2. serine hydroxymethyltransferase;5,10-methylenetetrahydrofolate:glycine hydroxymethyltransferase (GLYOHMETRANS-RXN), EC 2.1.2.1
   L-serine + H4PteGlun <=> glycine + (-)CH2H4folate + H2O  (system)
   Genes: WP_024852551.1
   Rhea 15484; KEGG R00945

3. 5,10-methylenetetrahydrofolate reductase;methylene tetrahydrofolate reductase (1.5.1.20-RXN), EC 1.5.1.20
   (-)CH2H4folate + NADH + H+ => 5-METHYL-THF-GLU-N + NAD+  (system)
   Genes: WP_024854036.1 or WP_024854706.1
   KEGG R07168

4. dTMP synthase;thymidylate synthase;5,10-methylenetetrahydrofolate:dUMP C-methyltransferase (THYMIDYLATESYN-RXN), EC 2.1.1.45
   dUMP + (-)CH2H4folate => DIHYDROFOLATE-GLU-N + dTMP  (system)
   Genes: WP_024854357.1
   Rhea 12105; KEGG R02101

5. NADP-dependent methylene tetrahydrofolate dehydrogenase;NADP+-dependent methylenetetrahydrofolate dehydrogenase;NADP-dependent methylenetetrahydrofolate dehydrogenase;5,10-methylenetetrahydrofolate:NADP+ oxidoreductase (METHYLENETHFDEHYDROG-NADP-RXN), EC 1.5.1.5
   (-)CH2H4folate + NADP+ <=> 5-10-METHENYL-THF-GLU-N + NADPH  (system)
   Genes: WP_024852472.1
   Rhea 22815; KEGG R01220

6. 5,10-methenyltetrahydrofolate hydrolase (RXN-6321)
   5-10-METHENYL-THF-GLU-N + H2O => N5-Formyl-THF-Glu-N + H+  (system)
   Genes: WP_024852551.1
   Rhea 34768; KEGG R02300

7. methenyl tetrahydrofolate cyclohydrolase;methenyltetrahydrofolate cyclohydrolase;5,10-methenyltetrahydrofolate 5-hydrolase (decyclizing);5,10-methenyl-tetrahydropteroyl-[gamma-Glu] 5-hydrolase (decyclizing) (METHENYLTHFCYCLOHYDRO-RXN), EC 3.5.4.9
   5-10-METHENYL-THF-GLU-N + H2O <=> FORMYL-THF-GLU-N + H+  (system)
   Genes: WP_024852472.1
   Rhea 23703; KEGG R01655

8. formate--tetrahydrofolate ligase;formate:tetrahydrofolate ligase;formyltetrahydrofolate synthetase;formate:tetrahydropteroylpolyglutamate ligase;formate-tetrahydrofolate ligase (FORMATETHFLIG-RXN), EC 6.3.4.3
   ATP + formate + H4PteGlun <=> ADP + FORMYL-THF-GLU-N + phosphate  (system)
   Genes: WP_024852473.1
   Rhea 20224; KEGG R00943